Riboflavin metabolism in an organism or community that the file does not name
Subsystem of MEint3864 (celawson87/reverseEcology), a genome-scale metabolic model of an organism or community that the file does not name. It holds 6 reactions and 4 genes.
The model file names no subsystems; reactions are grouped by the subsystem or pathway that their identifiers have in BiGG, VMH, KEGG or MetaCyc, so a group may be only a fragment of its pathway.

1. 5-amino-6-(5-phosphoribitylamino)uracil:NADP+ 1'-oxidoreductase (rxn02474_c), EC 1.1.1.193
   NADP + 5-Amino-6--5-phosphoribitylaminouracil <-> NADPH + 5-Amino-6--5-phosphoribosylaminouracil  (cytosol)
   Genes: MEint3864_CDS_841

2. GTP 7,8-8,9-dihydrolase (pyrophosphate-forming) (rxn00300_c), EC 3.5.4.25
   GTP -> Formate + 2,5-Diamino-6-(5'-phosphoribosylamino)-4-pyrimidineone  (cytosol)
   Genes: MEint3864_CDS_839

3. 2,5-Diamino-6-hydroxy-4-(5-phosphoribosylamino)-pyrimidine (rxn02475_c), EC 3.5.4.26
   2,5-Diamino-6-(5'-phosphoribosylamino)-4-pyrimidineone -> 5-Amino-6--5-phosphoribosylaminouracil  (cytosol)
   Genes: MEint3864_CDS_841 and MEint3864_CDS_841

4. 3,4-Dihydroxy-2-butanone 4-phosphate synthase (rxn05040_c), EC 4.1.99.12
   D-Ribulose5-phosphate -> Formate + 3-4-dihydroxy-2-butanone4-phosphate  (cytosol)
   Genes: MEint3864_CDS_839 and MEint3864_CDS_839

5. 6,7-Dimethyl-8-(1-D-ribityl)lumazine:6,7-dimethyl-8-(1-D-ribityl) (rxn03080_c), EC 2.5.1.78
   4--1-D-Ribitylamino-5-aminouracil + 3-4-dihydroxy-2-butanone4-phosphate <-> 6-7-Dimethyl-8--1-D-ribityllumazine  (cytosol)
   Genes: MEint3864_CDS_838

6. 6,7-Dimethyl-8-(1-D-ribityl)lumazine:6,7-dimethyl-8-(1-D-ribityl) (rxn00048_c), EC 2.5.1.9
   2 6-7-Dimethyl-8--1-D-ribityllumazine -> Riboflavin + 4--1-D-Ribitylamino-5-aminouracil  (cytosol)
   Genes: MEint3864_CDS_840

Genes: MEint3864_CDS_840, MEint3864_CDS_841, MEint3864_CDS_839, MEint3864_CDS_838